AGORA2 Klebsiella sp MS 92 3: Vitamin B12 metabolism
Organism: Klebsiella sp MS 92 3
26 reactions and 17 genes.
Reactions are grouped by the subsystem they have in other AGORA2 strains.

reaction | equation | compartment | EC | gene rule | PMID
Cobinamide adenyltransferase | ATP + Cobinamide + H+ <=> Adenosyl cobinamide + triphosphate(5-) | cytoplasm | 2.5.1.17 | HMPREF9538_RS17835 | -
Adenosyl cobinamide kinase | Adenosyl cobinamide + ATP => Adenosyl cobinamide phosphate + ADP + H+ | cytoplasm | 2.7.1.156 | HMPREF9538_RS09015 | -
Adenosyl cobinamide phosphate guanyltransferase | Adenosyl cobinamide phosphate + GTP + H+ => Adenosine-GDP-cobinamide + Diphosphate | cytoplasm | 2.7.1.156 | HMPREF9538_RS09015 | -
Adenosylcobalamin 5-phosphate synthase | Adenosine-GDP-cobinamide + N1-(alpha-D-ribosyl)-5,6-dimethylbenzimidazole => Adenosylcobalamin + GMP + H+ | cytoplasm | 3.1.3.73 | HMPREF9538_RS20460 | -
Adenosyl cobinamide kinase (GTP) | Adenosyl cobinamide + GTP => Adenosyl cobinamide phosphate + GDP + H+ | cytoplasm | 2.7.1.156 | HMPREF9538_RS09015 | -
NADH cobIIalamin oxidoreductase | 2 Cob(I)alamin + H+ + NAD+ <=> 2 Cob(II)alamin + NADH | cytoplasm | 1.16.1.4 | HMPREF9538_RS08840 | -
precorrin-8X methylmutase | cobalt-precorrin 8 <=> Cobyrinate | cytoplasm | 5.4.1.2 | HMPREF9538_RS08940 | -
Oxygen Independent coproporphyrinogen-III oxidase | 2 S-Adenosyl-L-methionine + Coproporphyrinogen III => 2 CO2 + 2 5-Deoxyadenosine + 2 L-methionine + Protoporphyrinogen IX | cytoplasm | 1.3.99.22 | HMPREF9538_RS15055 | -
protoporphyrinogen oxidase (anaerobic) | 3 Fumarate + Protoporphyrinogen IX => Protoporphyrin + 3 Succinate | cytoplasm | 1.3.3.4 | HMPREF9538_RS24995 | -
cob(I)yrinic acid a,c-diamide adenosyltransferase | ATP + Cob(I)yrinate a,c diamide + H+ => Adenosyl cobyrinate diamide + triphosphate(5-) | cytoplasm | 2.5.1.17 | HMPREF9538_RS17835 | -
adenosylcobyric acid synthase (glutamine-hydrolysing) | Adenosyl cobyrinate diamide + 4 ATP + 4 L-glutamine + 4 H2O => adenosyl-cobyric acid + 4 ADP + 4 L-glutamate + 4 H+ + 4 phosphate | cytoplasm | 6.3.5.10 | HMPREF9538_RS09010 | -
adenosylcobinamide-phosphate synthase | adenosyl-cobyric acid + 1-Aminopropan-2-ol + ATP => Adenosyl cobinamide + ADP + H+ + phosphate | cytoplasm | 6.3.1.10 | HMPREF9538_RS08935 | -
adenosylcobinamide-phosphate synthase | adenosyl-cobyric acid + D-1-Aminopropan-2-ol O-phosphate + ATP => Adenosyl cobinamide phosphate + ADP + H+ + phosphate | cytoplasm | 6.3.1.10 | HMPREF9538_RS08935 | -
precorrin-3B C17-methyltransferase | S-Adenosyl-L-methionine + Precorrin 3B => S-Adenosyl-L-homocysteine + 3 H+ + Precorrin 4 | cytoplasm | 2.1.1.131 | HMPREF9538_RS08975 | -
S adenosyl L methionine precorrin 1 C methyltransferase | S-Adenosyl-L-methionine + Precorrin 1 <=> S-Adenosyl-L-homocysteine + dihydrosirohydrochlorin | cytoplasm | - | HMPREF9538_RS09890 or HMPREF9538_RS04890 | -
S adenosyl L methionine uroporphyrinogen III C methyltransferase | S-Adenosyl-L-methionine + Uroporphyrinogen III <=> S-Adenosyl-L-homocysteine + H+ + Precorrin 1 | cytoplasm | - | HMPREF9538_RS04890 or HMPREF9538_RS09890 | -
precorrin-2 C20-methyltransferase | S-Adenosyl-L-methionine + dihydrosirohydrochlorin => S-Adenosyl-L-homocysteine + H+ + Precorrin 3 A | cytoplasm | 2.1.1.130 | HMPREF9538_RS08990 | -
precorrin-4 C11-methyltransferase | S-Adenosyl-L-methionine + Precorrin 4 => S-Adenosyl-L-homocysteine + H+ + Precorrin 5 | cytoplasm | 2.1.1.133 | HMPREF9538_RS08965 | -
precorrin-8X methylmutase | H+ + Precorrin 8 => Hydrogenobyrinate | cytoplasm | 5.4.1.2 | HMPREF9538_RS08940 | -
alpha-ribazole 5-phosphate phosphatase | N1-(5-Phospho-alpha-D-ribosyl)-5,6-dimethylbenzimidazole + H2O => phosphate + N1-(alpha-D-ribosyl)-5,6-dimethylbenzimidazole | cytoplasm | 3.1.3.- | HMPREF9538_RS13180 | -
sirohydrochlorin cobaltochelatase, irreversible | Co2+ + sirohydrochlorin => cobalt-precorrin 2 + H+ | cytoplasm | 4.99.1.3 | HMPREF9538_RS08985 | -
precorrin-2 C20-methyltransferase | S-Adenosyl-L-methionine + cobalt-precorrin 2 => S-Adenosyl-L-homocysteine + cobalt-precorrin 3 + H+ | cytoplasm | 2.1.1.130 | HMPREF9538_RS08990 | -
precorrin-3B C17-methyltransferase | S-Adenosyl-L-methionine + cobalt-precorrin 3 => S-Adenosyl-L-homocysteine + cobalt-precorrin 4 | cytoplasm | 2.1.1.131 | HMPREF9538_RS08975 | -
precorrin-4 C11-methyltransferase | S-Adenosyl-L-methionine + cobalt-precorrin 4 => S-Adenosyl-L-homocysteine + cobalt-precorrin 5 + H+ | cytoplasm | 2.1.1.133 | HMPREF9538_RS08965 | -
sirohydrochlorin ferrochelatase | Fe2+ + sirohydrochlorin => 3 H+ + Siroheme | cytoplasm | 2.1.1.107, 1.3.1.76, 4.99.1.4 | HMPREF9538_RS08985 or HMPREF9538_RS09890 or HMPREF9538_RS04890 | -
threonine-phosphate decarboxylase | H+ + L-Threonine O-3-phosphate => D-1-Aminopropan-2-ol O-phosphate + CO2 | cytoplasm | 4.1.1.81 | HMPREF9538_RS08810 | -

Genes: HMPREF9538_RS09015, HMPREF9538_RS08935, HMPREF9538_RS09010, HMPREF9538_RS20460, HMPREF9538_RS17835, HMPREF9538_RS08840, HMPREF9538_RS08990, HMPREF9538_RS08975, HMPREF9538_RS08965, HMPREF9538_RS08940, HMPREF9538_RS15055, HMPREF9538_RS09890, HMPREF9538_RS04890, HMPREF9538_RS24995, HMPREF9538_RS13180, HMPREF9538_RS08985, HMPREF9538_RS08810